One subsystem of AGORA2 Streptococcus agalactiae STIR CD 14, a genome-scale metabolic model of Streptococcus agalactiae STIR CD 14, version 2.01: 6 reactions and 6 genes.

reaction | equation | compartment | EC | gene rule | PMID
glutamate racemase | D-Glutamate <-> L-glutamate | cytosol | 5.1.1.3 | 1154848.3.1771.peg | -
L-Alanine Transaminase | 2-Oxoglutarate + L-alanine <-> L-glutamate + Pyruvate | cytosol | 2.6.1.2 | 1154848.3.1699.peg | -
ATP:L-glutamate 1-phosphotransferase | ATP + L-glutamate + proton <-> ADP + L-Glutamyl 1-phosphate | cytosol | - | SAG0124_RS118030 or QOR44_RS08600 [WP_001096753.1] | -
Glutamine Synthetase | ATP + L-glutamate + Ammonium -> ADP + L-glutamine + proton + hydrogenphosphate | cytosol | 6.3.1.2 | 1154848.3.614_18.peg | -
glutamate dehydrogenase (NADP) | L-glutamate + Water + Nicotinamide adenine dinucleotide phosphate <-> 2-Oxoglutarate + proton + Nicotinamide adenine dinucleotide phosphate - reduced + Ammonium | cytosol | 1.4.1.4 | 1154848.3.1276_8.peg | -
1-pyrroline-5-carboxylate dehydrogenase | 1-Pyrroline-5-carboxylate + 2 Water + Nicotinamide adenine dinucleotide -> L-glutamate + proton + Nicotinamide adenine dinucleotide - reduced | cytosol | 1.5.1.12 | - | -

Genes: 1154848.3.1699.peg, SAG0124_RS118030, QOR44_RS08600, 1154848.3.614_18.peg, 1154848.3.1276_8.peg, 1154848.3.1771.peg

Subsystem: Glutamate metabolism